Glycine, serine and threonine metabolism in Saccharomyces cerevisiae S288C
Subsystem of The Consensus Genome-Scale Metabolic Model of Yeast (hongzhonglu/digital_cell_course), a genome-scale metabolic model of Saccharomyces cerevisiae S288C. It holds 28 reactions and 19 genes.

1. aspartate kinase (r_0215), EC 2.7.2.4
   ATP + L-aspartate → 4-phospho-L-aspartate + ADP  (cytoplasm)
   Genes: HOM3
   Evidence: PMID 9315655

2. aspartate-semialdehyde dehydrogenase (r_0219), EC 1.2.1.11
   4-phospho-L-aspartate + H+ + NADPH → L-aspartate 4-semialdehyde + NADP(+) + phosphate  (cytoplasm)
   Genes: HOM2
   Evidence: PMID 2570346

3. homoserine dehydrogenase (NADH) (r_0546), EC 1.1.1.3
   H+ + L-aspartate 4-semialdehyde + NADH → L-homoserine + NAD  (cytoplasm)
   Genes: HOM6
   Evidence: PMID 8500624, 11341914

4. homoserine kinase (r_0548), EC 2.7.1.39
   ATP + L-homoserine → ADP + H+ + O-phospho-L-homoserine  (cytoplasm)
   Genes: THR1
   Evidence: PMID 8973190

5. threonine synthase (r_1041), EC 4.2.3.1
   H2O + O-phospho-L-homoserine → L-threonine + phosphate  (cytoplasm)
   Genes: THR4
   Evidence: PMID 8082795

6. L-threonine deaminase (r_0692), EC 4.3.1.17, 4.3.1.19
   L-threonine → 2-oxobutanoate + ammonium  (cytoplasm)
   Genes: CHA1
   Evidence: PMID 1628804

7. homoserine dehydrogenase (NADP) (r_0547), EC 1.1.1.3
   H+ + L-aspartate 4-semialdehyde + NADPH → L-homoserine + NADP(+)  (cytoplasm)
   Genes: HOM6
   Evidence: PMID 8500624

8. L-allo-threonine dehydrogenase (r_0676), EC 1.1.1.381
   L-allothreonine + NADP(+) ⇌ H+ + L-2-amino-3-oxobutanoate + NADPH  (cytoplasm)
   Genes: ORA1
   Evidence: PMID 12535615

9. glycine C-acetyltransferase (r_0500)
   CoA + L-2-amino-3-oxobutanoate → acetyl-CoA + L-glycine  (cytoplasm)
   Evidence: PMID 3086094

10. glycine hydroxymethyltransferase (r_0502), EC 2.1.2.1
   L-serine + THF ⇌ 5,10-methylenetetrahydrofolate + H2O + L-glycine  (cytoplasm)
   Genes: SHM2
   Evidence: PMID 8852837
   Note: alternative MetaNetX ID MNXR124474 (PR #220)

11. L-2-amino-3-oxobutanoate decarboxylation (spontaneous) (r_1872)
   H+ + L-2-amino-3-oxobutanoate → aminoacetone + CO2  (cytoplasm)

12. Aminoacetone:oxygen oxidoreductase(deaminating)(flavin-containing) (r_0200)
   aminoacetone + H2O + oxygen → ammonium + hydrogen peroxide + methylglyoxal  (cytoplasm)
   Evidence: PMID 3086094

13. L-serine dehydrogenase (r_0690), EC 1.1.1.381
   L-serine + NADP(+) → H+ + L-alpha-formylglycine + NADPH  (cytoplasm)
   Genes: ORA1
   Evidence: PMID 12535615

14. glycine cleavage system (r_0501), EC 1.4.4.2, 1.8.1.4, 2.1.2.10
   L-glycine + NAD + THF → 5,10-methylenetetrahydrofolate + ammonium + CO2 + NADH  (mitochondrion)
   Genes: GCV3 and GCV1 and LPD1 and GCV2

15. phosphoglycerate dehydrogenase (r_0891), EC 1.1.1.399, 1.1.1.95
   3-phosphonato-D-glycerate(3-) + NAD → 3-phospho-hydroxypyruvate + H+ + NADH  (cytoplasm)
   Genes: SER3 or SER33
   Evidence: PMID 12525494

16. phosphoserine transaminase (r_0918), EC 2.6.1.52
   3-phospho-hydroxypyruvate + L-glutamate → 2-oxoglutarate + 3-phospho-serine  (cytoplasm)
   Genes: SER1
   Evidence: PMID 8017107

17. phosphoglycerate dehydrogenase (r_4570), EC 1.1.1.95
   NAD + 2-hydroxyglutarate ⇌ 2-oxoglutarate + H+ + NADH  (cytoplasm)
   Genes: SER33 or SER3
   Note: metabolites observed in metabolomics data (PR #156)

18. phosphoserine phosphatase (L-serine) (r_0917), EC 3.1.3.3
   3-phospho-serine + H2O → L-serine + phosphate  (cytoplasm)
   Genes: SER2
   Evidence: PMID 1326413

19. cystathionine beta-synthase (r_0309), EC 4.2.1.22
   L-homocysteine + L-serine → H2O + L-cystathionine  (cytoplasm)
   Genes: CYS4
   Evidence: PMID 10766767

20. L-serine deaminase (r_0689), EC 4.3.1.17, 4.3.1.19
   L-serine → ammonium + pyruvate  (cytoplasm)
   Genes: CHA1
   Evidence: PMID 2194168

21. acid phosphatase / phosphotransferase (r_4344), EC 3.1.3.-
   H2O + O-phospho-L-threonine → L-threonine + phosphate  (cytoplasm)
   Note: added after the Biolog update (PR #149); rhea:30579;O-phospho-L-threonine_P Source

22. D-O-Phosphoserine phosphohydrolase (r_4407), EC 3.1.3.3
   H2O + O-phosphonatooxy-D-serine(2-) ⇌ phosphate + D-Serine  (cytoplasm)
   Note: added after the Biolog update (PR #149); rhea:24873;O-phosphonatooxy-D-serine(2-)_P Source

23. glycine-cleavage complex (lipoamide) (r_0504), EC 1.4.4.2, 1.8.1.4, 2.1.2.10
   H+ + L-glycine + lipoamide → CO2 + S(8)-aminomethyldihydrolipoamide  (mitochondrion)
   Genes: GCV3 and GCV1 and LPD1 and GCV2

24. glycine-cleavage system (lipoamide) (r_0509), EC 1.4.4.2, 1.8.1.4, 2.1.2.10
   S(8)-aminomethyldihydrolipoamide + THF → 5,10-methylenetetrahydrofolate + ammonium + dihydrolipoamide  (mitochondrion)
   Genes: GCV3 and GCV1 and LPD1 and GCV2

25. glycine-cleavage complex (lipoamide) (r_0505), EC 1.2.4.2, 1.4.4.2, 1.8.1.4, 2.1.2.10, 2.3.1.61
   dihydrolipoamide + NAD → H+ + lipoamide + NADH  (mitochondrion)
   Genes: (GCV3 and GCV1 and LPD1 and GCV2) or (KGD2 and LPD1 and KGD1)

26. glycine-cleavage complex (lipoylprotein) (r_0506), EC 1.4.4.2, 1.8.1.4, 2.1.2.10
   L-glycine + lipoylprotein → CO2 + S(8)-aminomethyldihydrolipoylprotein  (mitochondrion)
   Genes: GCV3 and GCV1 and LPD1 and GCV2
   Note: model.S(606,395) curated (PR #222)

27. glycine-cleavage complex (lipoylprotein) (r_0507), EC 1.4.4.2, 1.8.1.4, 2.1.2.10
   H+ + S(8)-aminomethyldihydrolipoylprotein + THF → 5,10-methylenetetrahydrofolate + ammonium + dihydrolipoylprotein  (mitochondrion)
   Genes: GCV3 and GCV1 and LPD1 and GCV2
   Note: MetaNetX ID curated (PR #220) | KEGG ID curated (PR #220) | model.S(606,396) curated (PR #222)

28. glycine-cleavage complex (lipoylprotein) (r_0508), EC 1.4.4.2, 1.8.1.4, 2.1.2.10
   dihydrolipoylprotein + NAD → H+ + lipoylprotein + NADH  (mitochondrion)
   Genes: GCV3 and GCV1 and LPD1 and GCV2

Genes: HOM3, HOM2, CYS4, GCV3, GCV1, LPD1, GCV2, SHM2, KGD2, KGD1, HOM6, THR1, ORA1, CHA1, SER3, SER33, SER2, SER1, THR4